One subsystem of The Consensus Genome-Scale Metabolic Model of Yeast (hongzhonglu/digital_cell_course), a genome-scale metabolic model of Saccharomyces cerevisiae S288C: 41 reactions and 14 genes.

1. glycogen vacuolar 'transport' via autophagy
   glycogen [cytoplasm] => glycogen [vacuole]
   Evidence: PMID 11486014

2. L-aspartate transport
   H+ [vacuole] + L-asparagine [vacuole] => H+ [cytoplasm] + L-asparagine [cytoplasm]
   Genes: AVT3 [YKL146W] or AVT4 [YNL101W]
   Evidence: PMID 11274162

3. L-cystine transport
   H+ [vacuole] + L-cystine [vacuole] => H+ [cytoplasm] + L-cystine [cytoplasm]
   Genes: ERS1 [YCR075C]
   Evidence: PMID 11689434

4. L-glutamine transport
   H+ [vacuole] + L-glutamine [vacuole] => H+ [cytoplasm] + L-glutamine [cytoplasm]
   Genes: AVT3 [YKL146W] or AVT4 [YNL101W]
   Evidence: PMID 11274162

5. L-histidine transport, vacuolar
   H+ [vacuole] + L-histidine [cytoplasm] => H+ [cytoplasm] + L-histidine [vacuole]
   Genes: YPQ1 [YOL092W] or VBA2 [YBR293W] or VBA3 [YCL069W] or VBA1 [YMR088C]
   Evidence: PMID 15572352

6. L-isoleucine transport
   L-isoleucine [vacuole] <=> L-isoleucine [cytoplasm]
   Genes: ATG22 [YCL038C]
   Evidence: PMID 17021250

7. L-isoleucine transport
   H+ [vacuole] + L-isoleucine [vacuole] => H+ [cytoplasm] + L-isoleucine [cytoplasm]
   Genes: AVT3 [YKL146W] or AVT4 [YNL101W]
   Evidence: PMID 11274162

8. L-leucine transport, vacuoluar
   L-leucine [vacuole] <=> L-leucine [cytoplasm]
   Genes: ATG22 [YCL038C]
   Evidence: PMID 17021250

9. L-leucine transport, vacuoluar
   H+ [vacuole] + L-leucine [vacuole] => H+ [cytoplasm] + L-leucine [cytoplasm]
   Genes: AVT3 [YKL146W] or AVT4 [YNL101W]
   Evidence: PMID 11274162

10. L-lysine transport
   H+ [vacuole] + L-lysine [cytoplasm] => H+ [cytoplasm] + L-lysine [vacuole]
   Genes: YPQ1 [YOL092W] or VBA2 [YBR293W] or VBA3 [YCL069W] or VBA1 [YMR088C]
   Evidence: PMID 15572352

11. L-tyrosine transport
   L-tyrosine [vacuole] <=> L-tyrosine [cytoplasm]
   Genes: ATG22 [YCL038C]
   Evidence: PMID 17021250

12. L-tyrosine transport
   H+ [vacuole] + L-tyrosine [vacuole] => H+ [cytoplasm] + L-tyrosine [cytoplasm]
   Genes: AVT3 [YKL146W] or AVT4 [YNL101W]
   Evidence: PMID 11274162

13. putrescine transport
   H+ [vacuole] + putrescine [cytoplasm] <=> H+ [cytoplasm] + putrescine [vacuole]
   Genes: TPO1 [YLL028W] or TPO4 [YOR273C]
   Evidence: PMID 11171066

14. spermidine transport
   H+ [vacuole] + spermidine [cytoplasm] <=> H+ [cytoplasm] + spermidine [vacuole]
   Genes: TPO1 [YLL028W] or TPO4 [YOR273C]
   Evidence: PMID 11171066

15. spermine transport
   H+ [vacuole] + spermine [cytoplasm] <=> H+ [cytoplasm] + spermine [vacuole]
   Genes: TPO2 [YGR138C] or TPO1 [YLL028W] or TPO4 [YOR273C] or TPO3 [YPR156C]
   Evidence: PMID 11171066

16. glucose transport, vacuolar
   D-glucose [cytoplasm] <=> D-glucose [vacuole]
   Genes: VVS1 [YBR241C]

17. H+ diffusion
   H+ [cytoplasm] <=> H+ [vacuole]

18. phosphate transport
   phosphate [cytoplasm] <=> phosphate [vacuole]
   Genes: PHO91 [YNR013C]

19. trehalose vacuolar transport
   trehalose [cytoplasm] <=> trehalose [vacuole]

20. water diffusion
   H2O [cytoplasm] <=> H2O [vacuole]

21. Probable metabolite transport protein YBR241C
   D-fructose [cytoplasm] <=> D-fructose [vacuole]
   Genes: VVS1 [YBR241C]
   Note: added after new annotation (PR #142)

22. Probable metabolite transport protein YBR241C
   D-galactose [cytoplasm] <=> D-galactose [vacuole]
   Genes: VVS1 [YBR241C]
   Note: added after new annotation (PR #142)

23. L-alanyl-L-glutamate transport in via proton symport
   H+ [cytoplasm] + Ala-Glu [cytoplasm] <=> H+ [vacuole] + Ala-Glu [vacuole]
   Note: added after the Biolog update (PR #149); rhea:35131;Ala-Glu_N Source

24. Ala-Thr transport via proton symport
   H+ [cytoplasm] + Ala-Thr [cytoplasm] <=> H+ [vacuole] + Ala-Thr [vacuole]
   Note: added after the Biolog update (PR #149); Ala-Thr_N Source

25. Gly-Met transport via proton symport
   H+ [cytoplasm] + Gly-Met [cytoplasm] <=> H+ [vacuole] + Gly-Met [vacuole]
   Note: added after the Biolog update (PR #149); seed:rxn12552;Gly-Met_N Source

26. Gly-Gln transport via proton symport
   H+ [cytoplasm] + Gly-Gln [cytoplasm] <=> H+ [vacuole] + Gly-Gln [vacuole]
   Note: added after the Biolog update (PR #149); seed:rxn12555;Gly-Gln_N Source

27. Ala-Gln transport via proton symport
   H+ [cytoplasm] + Ala-Gln [cytoplasm] <=> H+ [vacuole] + Ala-Gln [vacuole]
   Note: added after the Biolog update (PR #149); seed:rxn12568;Ala-Gln_N Source

28. Ala-His transport via proton symport
   H+ [cytoplasm] + Ala-His [cytoplasm] <=> H+ [vacuole] + Ala-His [vacuole]
   Note: added after the Biolog update (PR #149); seed:rxn12594;Ala-His_N Source

29. ala-L-asp-L transport via proton symport
   H+ [cytoplasm] + Ala-Asp [cytoplasm] <=> H+ [vacuole] + Ala-Asp [vacuole]
   Note: added after the Biolog update (PR #149); seed:rxn12628;Ala-Asp_N Source

30. Gly-Glu transport via proton symport (cytosol to vacuole)
   H+ [cytoplasm] + Gly-Glu [cytoplasm] <=> H+ [vacuole] + Gly-Glu [vacuole]
   Note: added after the Biolog update (PR #149); Gly-Glu_N Source

31. L-methionine transport, vacuoluar
   L-methionine [cytoplasm] <=> L-methionine [vacuole]
   Note: added after the Biolog update (PR #149); L-methionine_N Source

32. L-threonine transport, vacuoluar
   L-threonine [cytoplasm] <=> L-threonine [vacuole]
   Note: added after the Biolog update (PR #149); L-threonine_N Source

33. Met-Ala transport via proton symport (cytosol to vacuole)
   H+ [cytoplasm] + Met-Ala [cytoplasm] <=> H+ [vacuole] + Met-Ala [vacuole]
   Note: added after the Biolog update (PR #149); Met-Ala_N Source

34. Ala-Leu transport via proton symport (cytosol to vacuole)
   H+ [cytoplasm] + Ala-Leu [cytoplasm] <=> H+ [vacuole] + Ala-Leu [vacuole]
   Note: added after the Biolog update (PR #149); Ala-Leu_N Source

35. L-alanylglycine transport via proton antiport
   H+ [cytoplasm] + Ala-Gly [cytoplasm] <=> H+ [vacuole] + Ala-Gly [vacuole]
   Note: added after the Biolog update (PR #149); seed:rxn12625;Ala-Gly_N Source

36. Gly-Asn transport via proton symport
   H+ [cytoplasm] + Gly-Asn [cytoplasm] <=> H+ [vacuole] + Gly-Asn [vacuole]
   Note: added after the Biolog update (PR #149); Gly-Asn_N Source

37. L-alanine transport in via proton symport
   H+ [cytoplasm] + L-alanine [cytoplasm] <=> H+ [vacuole] + L-alanine [vacuole]
   Note: added after the Biolog update (PR #149); rhea:29443;L-alanine_N Source

38. Glycine transport (vacuole)
   H+ [cytoplasm] + L-glycine [cytoplasm] <=> H+ [vacuole] + L-glycine [vacuole]
   Note: added after the Biolog update (PR #149); rhea:28899;L-glycine_N Source

39. ATP transport, EC 2.7.4.6
   ATP [cytoplasm] + ADP [vacuole] <=> ADP [cytoplasm] + ATP [vacuole]
   Note: added after Gapfilling (PR #185); rhea:34999; unknown transporter

40. D-mannose 6-phosphate transport
   D-mannose 6-phosphate [cytoplasm] <=> D-mannose 6-phosphate [vacuole]
   Note: added after Gapfilling (PR #185); seed:rxn08880; unknown transporter

41. polyphosphate transport, v-c
   H+ [vacuole] + polyphosphate [vacuole] <=> H+ [cytoplasm] + polyphosphate [cytoplasm]
   Note: Volatile esters and polyphosphate curation (PR #337)

Genes: AVT3, AVT4, ERS1, YPQ1, VBA2, VBA3, VBA1, ATG22, TPO1, TPO4, TPO2, TPO3, VVS1, PHO91

Subsystem: Transport [c, v]